Metabolic pathways - Saccharothrix syringae (part 2 of 10)
KEGG pathway ssyi01100
Organism: Saccharothrix syringae (Prokaryotes > Bacteria > Actinomycetota > Saccharothrix)
Derived from the reference map by orthology, which does not show that the pathway is active here.

## Heme biosynthesis, plants and bacteria, glutamate => heme (module M00121, complete in this genome)
8) Coproporphyrinogen III <=> Protoporphyrinogen IX. Coproporphyrinogen III + 2 S-Adenosyl-L-methionine <=> Protoporphyrinogen IX + 2 CO2 + 2 L-Methionine + 2 5'-Deoxyadenosine (R06895, EC 1.3.98.3). Catalysed by oxygen-independent coproporphyrinogen III oxidase: EKG83_14820.
9) Protoporphyrinogen IX <=> Protoporphyrin. Protoporphyrinogen IX + 3 Oxygen <=> Protoporphyrin + 3 Hydrogen peroxide (R03222, EC 1.3.3.4). Catalysed by protoporphyrinogen/coproporphyrinogen III oxidase: hemG (EKG83_09095).
10) Protoporphyrin <=> Heme. Protoporphyrin + Fe2+ <=> Heme + 2 H+ (R00310, EC 4.98.1.1). Catalysed by protoporphyrin/coproporphyrin ferrochelatase: EKG83_34395.

## Cobalamin biosynthesis, cobyrinate a,c-diamide => cobalamin (module M00122, complete in this genome)
1) Cob(II)yrinate a,c diamide <=> Adenosyl cobyrinate a,c diamide. 2 ATP + 2 Cob(II)yrinate a,c diamide + [Reduced NADPH---hemoprotein reductase] <=> 2 Triphosphate + 2 Adenosyl cobyrinate a,c diamide + [Oxidized NADPH---hemoprotein reductase] (R12184, EC 2.5.1.17). Catalysed by cob(I)alamin adenosyltransferase: EKG83_40975; cob(I)alamin adenosyltransferase: cobO (EKG83_39345).
2) Adenosyl cobyrinate a,c diamide <=> Adenosyl cobyrinate hexaamide. Adenosyl cobyrinate a,c diamide + 4 L-Glutamine + 4 ATP + 4 H2O <=> Adenosyl cobyrinate hexaamide + 4 L-Glutamate + 4 Orthophosphate + 4 ADP (R05225, EC 6.3.5.10). Catalysed by adenosylcobyric acid synthase: EKG83_39500.
3) Adenosyl cobyrinate hexaamide <=> Adenosyl cobinamide. ATP + Adenosyl cobyrinate hexaamide + (R)-1-Aminopropan-2-ol <=> ADP + Orthophosphate + Adenosyl cobinamide (R07302, EC 6.3.1.10). Catalysed by adenosylcobinamide-phosphate synthase: EKG83_04600.
4) Adenosyl cobinamide <=> Adenosyl cobinamide phosphate. Adenosyl cobinamide + ATP <=> Adenosyl cobinamide phosphate + ADP (R05221, EC 2.7.1.156). Catalysed by adenosylcobinamide kinase / adenosylcobinamide-phosphate guanylyltransferase: EKG83_07875. Alternatively: Adenosyl cobinamide + GTP <=> Adenosyl cobinamide phosphate + GDP (R06558, EC 2.7.1.156). Catalysed by adenosylcobinamide kinase / adenosylcobinamide-phosphate guanylyltransferase: EKG83_07875.
Alternative to steps 3-4: Adenosyl cobyrinate hexaamide <=> Adenosyl cobinamide phosphate. Adenosyl cobyrinate hexaamide + D-1-Aminopropan-2-ol O-phosphate + ATP <=> Adenosyl cobinamide phosphate + ADP + Orthophosphate (R06529, EC 6.3.1.10). Catalysed by adenosylcobinamide-phosphate synthase: EKG83_04600.
5) Adenosyl cobinamide phosphate <=> Adenosine-GDP-cobinamide. Adenosyl cobinamide phosphate + GTP <=> Adenosine-GDP-cobinamide + Diphosphate (R05222, EC 2.7.7.62). Catalysed by adenosylcobinamide kinase / adenosylcobinamide-phosphate guanylyltransferase: EKG83_07875.
6) New starting compound: Dimethylbenzimidazole <=> N1-(5-Phospho-alpha-D-ribosyl)-5,6-dimethylbenzimidazole. Nicotinate D-ribonucleotide + Dimethylbenzimidazole <=> Nicotinate + N1-(5-Phospho-alpha-D-ribosyl)-5,6-dimethylbenzimidazole + H+ (R04148, EC 2.4.2.21). Catalysed by nicotinate-nucleotide--dimethylbenzimidazole phosphoribosyltransferase: cobT (EKG83_07870).
7) N1-(5-Phospho-alpha-D-ribosyl)-5,6-dimethylbenzimidazole <=> alpha-Ribazole. N1-(5-Phospho-alpha-D-ribosyl)-5,6-dimethylbenzimidazole + H2O <=> alpha-Ribazole + Orthophosphate (R04594, EC 3.1.3.73). Catalysed by ribonuclease H / adenosylcobalamin/alpha-ribazole phosphatase: EKG83_04650, EKG83_14290.
8) Adenosine-GDP-cobinamide + alpha-Ribazole <=> Cobamide coenzyme. Cobamide coenzyme + GMP <=> Adenosine-GDP-cobinamide + alpha-Ribazole (R05223, EC 2.7.8.26). Catalysed by adenosylcobinamide-GDP ribazoletransferase: EKG83_07865.

## Leucine degradation, leucine => acetoacetate + acetyl-CoA (module M00036, complete in this genome)
1) L-Leucine <=> 4-Methyl-2-oxopentanoate. L-Leucine + 2-Oxoglutarate <=> 4-Methyl-2-oxopentanoate + L-Glutamate (R01090, EC 2.6.1.42). Catalysed by branched-chain amino acid aminotransferase: EKG83_07860, EKG83_18180, EKG83_25870, EKG83_33265.
2) 4-Methyl-2-oxopentanoate + Enzyme N6-(lipoyl)lysine => [Dihydrolipoyllysine-residue (2-methylpropanoyl)transferase] S-(3-methylbutanoyl)dihydrolipoyllysine. 4-Methyl-2-oxopentanoate + Thiamin diphosphate <=> 3-Methyl-1-hydroxybutyl-ThPP + CO2 (R07601, EC 1.2.4.4). Catalysed by 2-oxoisovalerate dehydrogenase E1 component subunit alpha: EKG83_19560, pdhA (EKG83_46005); 2-oxoisovalerate dehydrogenase E1 component subunit beta: EKG83_19565, EKG83_46000. Then: 3-Methyl-1-hydroxybutyl-ThPP + Enzyme N6-(lipoyl)lysine <=> [Dihydrolipoyllysine-residue (2-methylpropanoyl)transferase] S-(3-methylbutanoyl)dihydrolipoyllysine + Thiamin diphosphate (R07602, EC 1.2.4.4). Catalysed by 2-oxoisovalerate dehydrogenase E1 component subunit alpha: EKG83_19560, pdhA; 2-oxoisovalerate dehydrogenase E1 component subunit beta: EKG83_19565, EKG83_46000.
3) [Dihydrolipoyllysine-residue (2-methylpropanoyl)transferase] S-(3-methylbutanoyl)dihydrolipoyllysine <=> 3-Methylbutanoyl-CoA + Enzyme N6-(dihydrolipoyl)lysine. 3-Methylbutanoyl-CoA + Enzyme N6-(dihydrolipoyl)lysine <=> CoA + [Dihydrolipoyllysine-residue (2-methylpropanoyl)transferase] S-(3-methylbutanoyl)dihydrolipoyllysine (R04097, EC 2.3.1.168). Catalysed by 2-oxoisovalerate dehydrogenase E2 component (dihydrolipoyl transacylase): EKG83_19570, EKG83_45995.
4) Enzyme N6-(dihydrolipoyl)lysine <=> Enzyme N6-(lipoyl)lysine. Reaction R07618 (lpdA), as in step 6 of module M00009.
5) From the product of step 3: 3-Methylbutanoyl-CoA <=> 3-Methylcrotonyl-CoA. 3-Methylbutanoyl-CoA + FAD <=> 3-Methylcrotonyl-CoA + FADH2 (R04095, EC 1.3.8.7). Catalysed by acyl-CoA dehydrogenase: EKG83_09195, EKG83_11250, EKG83_23770, EKG83_27335.
6) 3-Methylcrotonyl-CoA <=> 3-Methylglutaconyl-CoA. ATP + 3-Methylcrotonyl-CoA + HCO3- <=> ADP + Orthophosphate + 3-Methylglutaconyl-CoA (R04138, EC 6.4.1.4). Catalysed by 3-methylcrotonyl-CoA carboxylase alpha subunit: EKG83_41785; 3-methylcrotonyl-CoA carboxylase beta subunit: EKG83_41790.
7) 3-Methylglutaconyl-CoA <=> (S)-3-Hydroxy-3-methylglutaryl-CoA. (S)-3-Hydroxy-3-methylglutaryl-CoA <=> 3-Methylglutaconyl-CoA + H2O (R02085, EC 4.2.1.18). Catalysed by methylglutaconyl-CoA hydratase: EKG83_07160.
8) (S)-3-Hydroxy-3-methylglutaryl-CoA <=> Acetoacetate. (S)-3-Hydroxy-3-methylglutaryl-CoA <=> Acetyl-CoA + Acetoacetate (R01360, EC 4.1.3.4). Catalysed by hydroxymethylglutaryl-CoA lyase: EKG83_42650.

## Gluconeogenesis, oxaloacetate => fructose-6P (module M00003, complete in this genome)
1) Oxaloacetate <=> Phosphoenolpyruvate. GTP + Oxaloacetate <=> GDP + Phosphoenolpyruvate + CO2 (R00431, EC 4.1.1.32). Catalysed by phosphoenolpyruvate carboxykinase (GTP): EKG83_46080. Alternatively: ITP + Oxaloacetate <=> IDP + Phosphoenolpyruvate + CO2 (R00726, EC 4.1.1.32). Catalysed by phosphoenolpyruvate carboxykinase (GTP): EKG83_46080.
2) Phosphoenolpyruvate <=> 2-Phospho-D-glycerate. Reaction R00658 (EKG83_03555), as in step 9 of module M00001.
3) 2-Phospho-D-glycerate <=> 3-Phospho-D-glycerate. Reaction R01518 (EKG83_44740), as in step 8 of module M00001.
4) 3-Phospho-D-glycerate <=> 3-Phospho-D-glyceroyl phosphate. Reaction R01512 (pgk), as in step 7 of module M00001.
5) 3-Phospho-D-glyceroyl phosphate <=> D-Glyceraldehyde 3-phosphate. Reaction R01061 (gap), as in step 6 of module M00001.
6) D-Glyceraldehyde 3-phosphate <=> Glycerone phosphate. Reaction R01015 (EKG83_35725), as in step 5 of module M00001.
7) Glycerone phosphate + D-Glyceraldehyde 3-phosphate <=> D-Fructose 1,6-bisphosphate. Reaction R01068 (EKG83_45660), as in step 4 of module M00001.
8) D-Fructose 1,6-bisphosphate <=> D-Fructose 6-phosphate. D-Fructose 1,6-bisphosphate + H2O <=> D-Fructose 6-phosphate + Orthophosphate (R00762, EC 3.1.3.11). Catalysed by fructose-1,6-bisphosphatase II: glpX (EKG83_03845).

## Methionine biosynthesis, aspartate => homoserine => methionine (module M00017, complete in this genome)
1) L-Aspartate <=> 4-Phospho-L-aspartate. Reaction R00480 (EKG83_01230, EKG83_16130, EKG83_17790), as in step 1 of module M00016.
2) 4-Phospho-L-aspartate <=> L-Aspartate 4-semialdehyde. Reaction R02291 (EKG83_01235, EKG83_16215), as in step 2 of module M00016.
3) L-Aspartate 4-semialdehyde <=> L-Homoserine. L-Homoserine + NAD+ <=> L-Aspartate 4-semialdehyde + NADH + H+ (R01773, EC 1.1.1.3). Catalysed by homoserine dehydrogenase: EKG83_41120. Alternatively: L-Homoserine + NADP+ <=> L-Aspartate 4-semialdehyde + NADPH + H+ (R01775, EC 1.1.1.3). Catalysed by homoserine dehydrogenase: EKG83_41120.
4) L-Homoserine <=> O-Succinyl-L-homoserine. Succinyl-CoA + L-Homoserine <=> CoA + O-Succinyl-L-homoserine (R01777, EC 2.3.1.46). Catalysed by homoserine O-acetyltransferase/O-succinyltransferase: EKG83_28255, EKG83_41840.
5) O-Succinyl-L-homoserine <=> L-Cystathionine. O-Succinyl-L-homoserine + L-Cysteine <=> L-Cystathionine + Succinate (R03260, EC 2.5.1.48). Catalysed by cystathionine gamma-synthase: EKG83_03700, EKG83_32360.
6) From the product of step 3: L-Homoserine <=> O-Phospho-L-homoserine. ATP + L-Homoserine <=> ADP + O-Phospho-L-homoserine (R01771, EC 2.7.1.39). Catalysed by homoserine kinase: EKG83_41110.
7) O-Phospho-L-homoserine <=> L-Cystathionine. Reaction R13363. No gene is listed for this step.
8) L-Cystathionine <=> L-Homocysteine. L-Cystathionine + H2O <=> L-Homocysteine + Ammonia + Pyruvate (R01286, EC 4.4.1.13). Catalysed by cysteine-S-conjugate beta-lyase: EKG83_15070.
9) L-Homocysteine <=> L-Methionine. 5-Methyltetrahydrofolate + L-Homocysteine <=> Tetrahydrofolate + L-Methionine (R00946, EC 2.1.1.13). Catalysed by 5-methyltetrahydrofolate--homocysteine methyltransferase: EKG83_12470.

## C5 isoprenoid biosynthesis, non-mevalonate pathway (module M00096, complete in this genome)
1) D-Glyceraldehyde 3-phosphate + Pyruvate <=> 1-Deoxy-D-xylulose 5-phosphate. Pyruvate + D-Glyceraldehyde 3-phosphate <=> 1-Deoxy-D-xylulose 5-phosphate + CO2 (R05636, EC 2.2.1.7). Catalysed by 1-deoxy-D-xylulose-5-phosphate synthase: dxs (EKG83_08905), EKG83_14065, EKG83_19410, EKG83_20905, EKG83_36630.
2) 1-Deoxy-D-xylulose 5-phosphate <=> 2-C-Methyl-D-erythritol 4-phosphate. 2-C-Methyl-D-erythritol 4-phosphate + NADP+ <=> 1-Deoxy-D-xylulose 5-phosphate + NADPH + H+ (R05688, EC 1.1.1.267). Catalysed by 1-deoxy-D-xylulose-5-phosphate reductoisomerase: EKG83_39535.
3) 2-C-Methyl-D-erythritol 4-phosphate <=> 4-(Cytidine 5'-diphospho)-2-C-methyl-D-erythritol. 2-C-Methyl-D-erythritol 4-phosphate + CTP <=> 4-(Cytidine 5'-diphospho)-2-C-methyl-D-erythritol + Diphosphate (R05633, EC 2.7.7.60). Catalysed by 2-C-methyl-D-erythritol 4-phosphate cytidylyltransferase: EKG83_01945.
4) 4-(Cytidine 5'-diphospho)-2-C-methyl-D-erythritol <=> 2-Phospho-4-(cytidine 5'-diphospho)-2-C-methyl-D-erythritol. 4-(Cytidine 5'-diphospho)-2-C-methyl-D-erythritol + ATP <=> 2-Phospho-4-(cytidine 5'-diphospho)-2-C-methyl-D-erythritol + ADP (R05634, EC 2.7.1.148). Catalysed by 4-diphosphocytidyl-2-C-methyl-D-erythritol kinase: EKG83_03405.
5) 2-Phospho-4-(cytidine 5'-diphospho)-2-C-methyl-D-erythritol <=> 2-C-Methyl-D-erythritol 2,4-cyclodiphosphate. 2-Phospho-4-(cytidine 5'-diphospho)-2-C-methyl-D-erythritol <=> 2-C-Methyl-D-erythritol 2,4-cyclodiphosphate + CMP (R05637, EC 4.6.1.12). Catalysed by 2-C-methyl-D-erythritol 2,4-cyclodiphosphate synthase: EKG83_01940.
6) 2-C-Methyl-D-erythritol 2,4-cyclodiphosphate <=> 1-Hydroxy-2-methyl-2-butenyl 4-diphosphate. 2-C-Methyl-D-erythritol 2,4-cyclodiphosphate + 2 Reduced ferredoxin <=> 1-Hydroxy-2-methyl-2-butenyl 4-diphosphate + H2O + 2 Oxidized ferredoxin (R08689, EC 1.17.7.1). Catalysed by (E)-4-hydroxy-3-methylbut-2-enyl-diphosphate synthase: EKG83_14035, EKG83_20910, EKG83_39525. Alternatively: 1-Hydroxy-2-methyl-2-butenyl 4-diphosphate + H2O + Oxidized flavodoxin <=> 2-C-Methyl-D-erythritol 2,4-cyclodiphosphate + Reduced flavodoxin (R10859, EC 1.17.7.3). Catalysed by (E)-4-hydroxy-3-methylbut-2-enyl-diphosphate synthase: EKG83_14035, EKG83_20910, EKG83_39525.
7) 1-Hydroxy-2-methyl-2-butenyl 4-diphosphate <=> Isopentenyl diphosphate. 1-Hydroxy-2-methyl-2-butenyl 4-diphosphate + 2 Reduced ferredoxin + 2 H+ <=> Isopentenyl diphosphate + 2 Oxidized ferredoxin + H2O (R05884, EC 1.17.7.4). Catalysed by 4-hydroxy-3-methylbut-2-en-1-yl diphosphate reductase: EKG83_03870, EKG83_14060, EKG83_19415.
8) Isopentenyl diphosphate <=> Dimethylallyl diphosphate (R01123, EC 5.3.3.2). Catalysed by isopentenyl-diphosphate Delta-isomerase: EKG83_36310.

## Type II polyketide backbone biosynthesis, acyl-CoA + malonyl-CoA => polyketide (module M00778, complete in this genome)
1) Malonyl-CoA <=> 3,5,7,9,11,13,15-Heptaoxo-hexadecanoyl-[acp]. 8 Malonyl-CoA + Acyl-carrier protein <=> 3,5,7,9,11,13,15-Heptaoxo-hexadecanoyl-[acp] + 8 CO2 + 8 CoA (R09258, EC 2.3.1.-). Catalysed by minimal PKS ketosynthase (KS/KS alpha): EKG83_16320, EKG83_32220; minimal PKS chain-length factor (CLF/KS beta): EKG83_16315, EKG83_32215; minimal PKS acyl carrier protein: EKG83_16310, EKG83_32210.
2) 3,5,7,9,11,13,15-Heptaoxo-hexadecanoyl-[acp] <=> 7,9,12-Octaketide intermediate 1 (R09259). Catalysed by minimal PKS ketosynthase (KS/KS alpha): EKG83_16320, EKG83_32220; minimal PKS chain-length factor (CLF/KS beta): EKG83_16315, EKG83_32215; minimal PKS acyl carrier protein: EKG83_16310, EKG83_32210.
3) 7,9,12-Octaketide intermediate 1 <=> 7,9,12-Octaketide intermediate 2. 7,9,12-Octaketide intermediate 1 + NADPH + H+ <=> 7,9,12-Octaketide intermediate 2 + NADP+ (R09262, EC 1.1.1.-). Catalysed by ketoreductase: EKG83_16370, EKG83_32190.
4) 7,9,12-Octaketide intermediate 2 <=> 7,9,12-Octaketide intermediate 3. 7,9,12-Octaketide intermediate 2 <=> 7,9,12-Octaketide intermediate 3 + 2 H2O (R09265, EC 4.2.1.-). Catalysed by aromatase: EKG83_16305, EKG83_32185.
5) 7,9,12-Octaketide intermediate 3 <=> Octaketide bicyclic intermediate. 7,9,12-Octaketide intermediate 3 <=> Octaketide bicyclic intermediate + H2O (R09305, EC 4.-.-.-). Catalysed by cyclase: EKG83_16300.
6) From the substrate of step 1: Malonamoyl-[acyl-carrier protein] + Malonyl-CoA <=> 18-Carbamoyl-3,5,7,9,11,13,15,17-octaoxooctadecanoyl-[acp]. Malonamoyl-[acyl-carrier protein] + 8 Malonyl-CoA <=> 18-Carbamoyl-3,5,7,9,11,13,15,17-octaoxooctadecanoyl-[acp] + 8 CO2 + 8 CoA (R11516, EC 2.3.1.260). Catalysed by minimal PKS ketosynthase (KS/KS alpha): EKG83_16320, EKG83_32220; minimal PKS chain-length factor (CLF/KS beta): EKG83_16315, EKG83_32215; minimal PKS acyl carrier protein: EKG83_16310, EKG83_32210.
7) 18-Carbamoyl-3,5,7,9,11,13,15,17-octaoxooctadecanoyl-[acp] <=> C-9 Reduced nonaketamide. 18-Carbamoyl-3,5,7,9,11,13,15,17-octaoxooctadecanoyl-[acp] + NADPH + H+ <=> C-9 Reduced nonaketamide + NADP+ (R06642, EC 1.1.1.-). Catalysed by ketoreductase: EKG83_16370, EKG83_32190.
8) C-9 Reduced nonaketamide <=> Nonaketamide monocyclic intermediate. Reaction R09187. No gene is listed for this step.
9) Nonaketamide monocyclic intermediate <=> Nonaketamide tricyclic intermediate. Reaction R09188. No gene is listed for this step.
10) From the substrate of step 6: Malonyl-CoA <=> 3,5,7,9,11,13,15,17,19-Nonaoxo-eicosanoyl-[acp]. 10 Malonyl-CoA + Acyl-carrier protein <=> 3,5,7,9,11,13,15,17,19-Nonaoxo-eicosanoyl-[acp] + 10 CO2 + 10 CoA (R06643, EC 2.3.1.235, 2.3.1.-). Catalysed by minimal PKS ketosynthase (KS/KS alpha): EKG83_16320, EKG83_32220; minimal PKS chain-length factor (CLF/KS beta): EKG83_16315, EKG83_32215; minimal PKS acyl carrier protein: EKG83_16310, EKG83_32210.
11) 3,5,7,9,11,13,15,17,19-Nonaoxo-eicosanoyl-[acp] <=> 7,9,12-Decaketide intermediate 1. Reaction R09260. No gene is listed for this step.
12) 7,9,12-Decaketide intermediate 1 <=> 7,9,12-Decaketide intermediate 2. 7,9,12-Decaketide intermediate 1 + NADPH + H+ <=> 7,9,12-Decaketide intermediate 2 + NADP+ (R09263, EC 1.1.1.-). Catalysed by ketoreductase: EKG83_16370, EKG83_32190.
13) 7,9,12-Decaketide intermediate 2 <=> 7,9,12-Decaketide intermediate 3. Reaction R09266. No gene is listed for this step.
14) 7,9,12-Decaketide intermediate 3 <=> Deoxynogalonate. Reaction R09325. No gene is listed for this step.
15) From the product of step 10: 3,5,7,9,11,13,15,17,19-Nonaoxo-eicosanoyl-[acp] <=> 7,12-Decaketide intermediate 1. Reaction R09268. No gene is listed for this step.
16) 7,12-Decaketide intermediate 1 <=> Decaketide tricyclic intermediate. Reaction R09350. No gene is listed for this step.
17) From the product of step 10: 3,5,7,9,11,13,15,17,19-Nonaoxo-eicosanoyl-[acp] <=> 9,14-Decaketide intermediate 1. Reaction R09269. No gene is listed for this step.

## Heme biosynthesis, bacteria, glutamyl-tRNA => coproporphyrin III => heme (module M00926, complete in this genome)
1) L-Glutamyl-tRNA(Glu) <=> (S)-4-Amino-5-oxopentanoate. Reaction R04109 (EKG83_44625), as in step 2 of module M00121.
2) (S)-4-Amino-5-oxopentanoate <=> 5-Aminolevulinate. Reaction R02272 (hemL), as in step 3 of module M00121.
3) 5-Aminolevulinate <=> Porphobilinogen. Reaction R00036 (hemB), as in step 4 of module M00121.
4) Porphobilinogen <=> Hydroxymethylbilane. Reaction R00084 (EKG83_44620), as in step 5 of module M00121.
5) Hydroxymethylbilane <=> Uroporphyrinogen III. Reaction R03165 (EKG83_04480, EKG83_44615), as in step 6 of module M00121.
6) Uroporphyrinogen III <=> Coproporphyrinogen III. Reaction R03197 (hemE), as in step 7 of module M00121.
7) Coproporphyrinogen III <=> Coproporphyrin III. Coproporphyrinogen III + 3 Oxygen <=> Coproporphyrin III + 3 Hydrogen peroxide (R04178, EC 1.3.3.15). Catalysed by protoporphyrinogen/coproporphyrinogen III oxidase: hemG.
8) Coproporphyrin III <=> Fe-coproporphyrin III. Fe-coproporphyrin III + 2 H+ <=> Coproporphyrin III + Fe2+ (R11329, EC 4.99.1.9). Catalysed by protoporphyrin/coproporphyrin ferrochelatase: EKG83_34395.
9) Fe-coproporphyrin III <=> Heme. Fe-coproporphyrin III + 2 Hydrogen peroxide <=> Heme + 2 CO2 + 4 H2O (R11522, EC 1.3.98.5). Catalysed by hydrogen peroxide-dependent heme synthase: EKG83_09100.

## Siroheme biosynthesis, glutamyl-tRNA => siroheme (module M00846, complete in this genome)
1) L-Glutamyl-tRNA(Glu) <=> (S)-4-Amino-5-oxopentanoate. Reaction R04109 (EKG83_44625), as in step 2 of module M00121.
2) (S)-4-Amino-5-oxopentanoate <=> 5-Aminolevulinate. Reaction R02272 (hemL), as in step 3 of module M00121.
3) 5-Aminolevulinate <=> Porphobilinogen. Reaction R00036 (hemB), as in step 4 of module M00121.
4) Porphobilinogen <=> Hydroxymethylbilane. Reaction R00084 (EKG83_44620), as in step 5 of module M00121.
5) Hydroxymethylbilane <=> Uroporphyrinogen III. Reaction R03165 (EKG83_04480, EKG83_44615), as in step 6 of module M00121.
6) Uroporphyrinogen III <=> Precorrin 2. 2 S-Adenosyl-L-methionine + Uroporphyrinogen III <=> 2 S-Adenosyl-L-homocysteine + Precorrin 2 (R03194, EC 2.1.1.107). Catalysed by uroporphyrin-III C-methyltransferase / precorrin-2 dehydrogenase / sirohydrochlorin ferrochelatase: cobA (EKG83_39315); uroporphyrinogen III methyltransferase / synthase: EKG83_44615.
7) Precorrin 2 <=> Sirohydrochlorin. Precorrin 2 + NAD+ <=> Sirohydrochlorin + NADH + H+ (R03947, EC 1.3.1.76). Catalysed by uroporphyrin-III C-methyltransferase / precorrin-2 dehydrogenase / sirohydrochlorin ferrochelatase: cobA.
8) Sirohydrochlorin <=> Siroheme. Siroheme + 2 H+ <=> Fe2+ + Sirohydrochlorin (R02864, EC 4.99.1.4). Catalysed by uroporphyrin-III C-methyltransferase / precorrin-2 dehydrogenase / sirohydrochlorin ferrochelatase: cobA.

## UDP-MurNAc biosynthesis, Fru-6P => UDP-MurNAc (module M00995, complete in this genome)
1) D-Fructose 6-phosphate <=> D-Glucosamine 6-phosphate. L-Glutamine + D-Fructose 6-phosphate <=> L-Glutamate + D-Glucosamine 6-phosphate (R00768, EC 2.6.1.16). Catalysed by glutamine---fructose-6-phosphate transaminase (isomerizing): EKG83_02115, glmS (EKG83_12400), glmS (EKG83_43680).
2) D-Glucosamine 6-phosphate <=> alpha-D-Glucosamine 1-phosphate. alpha-D-Glucosamine 1-phosphate <=> D-Glucosamine 6-phosphate (R02060, EC 5.4.2.10). Catalysed by phosphoglucosamine mutase: EKG83_43710.
3) alpha-D-Glucosamine 1-phosphate <=> N-Acetyl-alpha-D-glucosamine 1-phosphate. Acetyl-CoA + alpha-D-Glucosamine 1-phosphate <=> CoA + N-Acetyl-alpha-D-glucosamine 1-phosphate (R05332, EC 2.3.1.157). Catalysed by bifunctional UDP-N-acetylglucosamine pyrophosphorylase / glucosamine-1-phosphate N-acetyltransferase: glmU (EKG83_03465).
4) N-Acetyl-alpha-D-glucosamine 1-phosphate <=> UDP-N-acetyl-alpha-D-glucosamine. UTP + N-Acetyl-alpha-D-glucosamine 1-phosphate <=> Diphosphate + UDP-N-acetyl-alpha-D-glucosamine (R00416, EC 2.7.7.23). Catalysed by bifunctional UDP-N-acetylglucosamine pyrophosphorylase / glucosamine-1-phosphate N-acetyltransferase: glmU.
5) UDP-N-acetyl-alpha-D-glucosamine <=> UDP-N-acetyl-3-(1-carboxyvinyl)-D-glucosamine. Phosphoenolpyruvate + UDP-N-acetyl-alpha-D-glucosamine <=> UDP-N-acetyl-3-(1-carboxyvinyl)-D-glucosamine + Orthophosphate (R00660, EC 2.5.1.7). Catalysed by UDP-N-acetylglucosamine 1-carboxyvinyltransferase: murA (EKG83_40970).
6) UDP-N-acetyl-3-(1-carboxyvinyl)-D-glucosamine <=> UDP-N-acetylmuramate. UDP-N-acetylmuramate + NAD+ <=> UDP-N-acetyl-3-(1-carboxyvinyl)-D-glucosamine + NADH + H+ (R03191, EC 1.3.1.98). Catalysed by UDP-N-acetylmuramate dehydrogenase: EKG83_44790. Alternatively: UDP-N-acetylmuramate + NADP+ <=> UDP-N-acetyl-3-(1-carboxyvinyl)-D-glucosamine + NADPH + H+ (R03192, EC 1.3.1.98). Catalysed by UDP-N-acetylmuramate dehydrogenase: EKG83_44790.

## Tryptophan biosynthesis, chorismate => tryptophan (module M00023, complete in this genome)
1) Chorismate <=> Anthranilate. Chorismate + Ammonia <=> Anthranilate + Pyruvate + H2O (R00985, EC 4.1.3.27). Catalysed by anthranilate synthase component I: EKG83_38445; anthranilate synthase: EKG83_10180. Alternatively: Chorismate + L-Glutamine <=> Anthranilate + Pyruvate + L-Glutamate (R00986, EC 4.1.3.27). Catalysed by anthranilate synthase component I: EKG83_38445; anthranilate synthase: EKG83_10180.
2) Anthranilate <=> N-(5-Phospho-D-ribosyl)anthranilate. N-(5-Phospho-D-ribosyl)anthranilate + Diphosphate <=> Anthranilate + 5-Phospho-alpha-D-ribose 1-diphosphate (R01073, EC 2.4.2.18). Catalysed by anthranilate phosphoribosyltransferase: trpD (EKG83_07955).
3) N-(5-Phospho-D-ribosyl)anthranilate <=> 1-(2-Carboxyphenylamino)-1-deoxy-D-ribulose 5-phosphate (R03509, EC 5.3.1.24). Catalysed by phosphoribosylanthranilate isomerase: EKG83_33120; phosphoribosyl isomerase A: priA.
4) 1-(2-Carboxyphenylamino)-1-deoxy-D-ribulose 5-phosphate <=> Indoleglycerol phosphate. 1-(2-Carboxyphenylamino)-1-deoxy-D-ribulose 5-phosphate <=> Indoleglycerol phosphate + CO2 + H2O (R03508, EC 4.1.1.48). Catalysed by indole-3-glycerol phosphate synthase: trpC (EKG83_38435).
5) Indoleglycerol phosphate <=> L-Tryptophan. L-Serine + Indoleglycerol phosphate <=> L-Tryptophan + D-Glyceraldehyde 3-phosphate + H2O (R02722, EC 4.2.1.20). Catalysed by tryptophan synthase alpha chain: trpA (EKG83_20290), EKG83_38425; tryptophan synthase beta chain: trpB (EKG83_20295), trpB (EKG83_38430); tryptophan synthase beta chain: EKG83_28750.

## Lycopene biosynthesis, geranylgeranyl-PP => lycopene (module M00097, complete in this genome)
1) Geranylgeranyl diphosphate <=> Prephytoene diphosphate. 2 Geranylgeranyl diphosphate <=> Diphosphate + Prephytoene diphosphate (R02065, EC 2.5.1.32). Catalysed by 15-cis-phytoene synthase: EKG83_19250.
2) Prephytoene diphosphate <=> 15-cis-Phytoene. Prephytoene diphosphate <=> Diphosphate + 15-cis-Phytoene (R04218, EC 2.5.1.32). Catalysed by 15-cis-phytoene synthase: EKG83_19250.
3) 15-cis-Phytoene <=> 15,9'-dicis-Phytofluene. Reaction R09653. No gene is listed for this step.
4) 15,9'-dicis-Phytofluene <=> 9,15,9'-tricis-zeta-Carotene. Reaction R09654. No gene is listed for this step.
5) 9,15,9'-tricis-zeta-Carotene <=> 9,9'-dicis-zeta-Carotene. Reaction R09655. No gene is listed for this step.
6) 9,9'-dicis-zeta-Carotene <=> 7,9,9'-tricis-Neurosporene. Reaction R09656. No gene is listed for this step.
7) 7,9,9'-tricis-Neurosporene <=> 7,9,7',9'-tetracis-Lycopene. Reaction R09658. No gene is listed for this step.
8) 7,9,7',9'-tetracis-Lycopene <=> Lycopene. Reaction R07512. No gene is listed for this step.
9) From the product of step 2: 15-cis-Phytoene <=> all-trans-Phytofluene. 15-cis-Phytoene + Acceptor <=> all-trans-Phytofluene + Reduced acceptor (R09692, EC 1.3.99.28, 1.3.99.29, 1.3.99.31). Catalysed by phytoene desaturase: crtI (EKG83_08145), crtI (EKG83_19260).
10) all-trans-Phytofluene <=> all-trans-zeta-Carotene. all-trans-Phytofluene + Acceptor <=> all-trans-zeta-Carotene + Reduced acceptor (R04787, EC 1.3.99.28, 1.3.99.29, 1.3.99.31). Catalysed by phytoene desaturase: crtI.
11) all-trans-zeta-Carotene <=> all-trans-Neurosporene. all-trans-zeta-Carotene + Reduced acceptor + Oxygen <=> all-trans-Neurosporene + 2 H2O + Acceptor (R04798, EC 1.3.99.26, 1.3.99.28, 1.3.99.31). Catalysed by phytoene desaturase: crtI.
12) all-trans-Neurosporene <=> Lycopene. all-trans-Neurosporene + Reduced acceptor + Oxygen <=> Lycopene + Acceptor + 2 H2O (R04800, EC 1.3.99.26, 1.3.99.31). Catalysed by phytoene desaturase: crtI.

## Ornithine-ammonia cycle (module M00978, complete in this genome)
1) Ammonia <=> L-Glutamine. ATP + L-Glutamate + Ammonia <=> ADP + Orthophosphate + L-Glutamine (R00253, EC 6.3.1.2). Catalysed by glutamine synthetase: EKG83_04775, glnA (EKG83_04920), EKG83_35035, EKG83_38855.
2) L-Glutamine <=> Carbamoyl phosphate. 2 ATP + L-Glutamine + HCO3- + H2O <=> 2 ADP + Orthophosphate + L-Glutamate + Carbamoyl phosphate (R00575, EC 6.3.5.5). Catalysed by carbamoyl-phosphate synthase large subunit: EKG83_26435, EKG83_35915; carbamoyl-phosphate synthase small subunit: EKG83_35920.
3) Carbamoyl phosphate <=> L-Citrulline. Carbamoyl phosphate + L-Ornithine <=> Orthophosphate + L-Citrulline (R01398, EC 2.1.3.3). Catalysed by ornithine carbamoyltransferase: argF (EKG83_37380).
4) L-Citrulline <=> N-(L-Arginino)succinate. ATP + L-Citrulline + L-Aspartate <=> AMP + Diphosphate + N-(L-Arginino)succinate (R01954, EC 6.3.4.5). Catalysed by argininosuccinate synthase: EKG83_31130, EKG83_37370.
5) N-(L-Arginino)succinate <=> L-Arginine. N-(L-Arginino)succinate <=> Fumarate + L-Arginine (R01086, EC 4.3.2.1). Catalysed by argininosuccinate lyase: argH (EKG83_37365).
6) L-Arginine <=> CO2 + Ammonia. L-Arginine + 2 H2O <=> L-Ornithine + CO2 + 2 Ammonia (R13308, EC 3.5.3.27). Catalysed by arginine dihydrolase: EKG83_44265.

## Ornithine biosynthesis, glutamate => ornithine (module M00028, complete in this genome)
1) L-Glutamate <=> N-Acetyl-L-glutamate. Acetyl-CoA + L-Glutamate <=> CoA + N-Acetyl-L-glutamate (R00259, EC 2.3.1.1). Catalysed by amino-acid N-acetyltransferase: EKG83_38930; glutamate N-acetyltransferase / amino-acid N-acetyltransferase: argJ (EKG83_37395); N-acetylglutamate synthase: EKG83_04075.
2) N-Acetyl-L-glutamate <=> N-Acetyl-L-glutamate 5-phosphate. ATP + N-Acetyl-L-glutamate <=> ADP + N-Acetyl-L-glutamate 5-phosphate (R02649, EC 2.7.2.8). Catalysed by acetylglutamate kinase: argB (EKG83_37390).
3) N-Acetyl-L-glutamate 5-phosphate <=> N-Acetyl-L-glutamate 5-semialdehyde. N-Acetyl-L-glutamate 5-semialdehyde + Orthophosphate + NADP+ <=> N-Acetyl-L-glutamate 5-phosphate + NADPH + H+ (R03443, EC 1.2.1.38). Catalysed by N-acetyl-gamma-glutamyl-phosphate reductase: EKG83_37400.
4) N-Acetyl-L-glutamate 5-semialdehyde <=> N-Acetylornithine. N-Acetylornithine + 2-Oxoglutarate <=> N-Acetyl-L-glutamate 5-semialdehyde + L-Glutamate (R02283, EC 2.6.1.11). Catalysed by acetylornithine/N-succinyldiaminopimelate aminotransferase: EKG83_37385.
5) N-Acetylornithine <=> L-Ornithine. N-Acetylornithine + L-Glutamate <=> L-Ornithine + N-Acetyl-L-glutamate (R02282, EC 2.3.1.35). Catalysed by glutamate N-acetyltransferase / amino-acid N-acetyltransferase: argJ.

## Guanine ribonucleotide biosynthesis, IMP => GDP,GTP (module M00050, complete in this genome)
1) IMP <=> Xanthosine 5'-phosphate. IMP + NAD+ + H2O <=> Xanthosine 5'-phosphate + NADH + H+ (R01130, EC 1.1.1.205). Catalysed by IMP dehydrogenase: EKG83_43560, guaB (EKG83_43565).
2) Xanthosine 5'-phosphate <=> GMP. ATP + Xanthosine 5'-phosphate + Ammonia <=> AMP + Diphosphate + GMP (R01230, EC 6.3.5.2). Catalysed by GMP synthase (glutamine-hydrolysing): EKG83_43545. Alternatively: ATP + Xanthosine 5'-phosphate + L-Glutamine + H2O <=> AMP + Diphosphate + GMP + L-Glutamate (R01231, EC 6.3.5.2). Catalysed by GMP synthase (glutamine-hydrolysing): EKG83_43545.
3) GMP <=> GDP. ATP + GMP <=> ADP + GDP (R00332, EC 2.7.4.8). Catalysed by guanylate kinase: EKG83_35900.
4) GDP <=> GTP. ATP + GDP <=> ADP + GTP (R00330, EC 2.7.4.6). Catalysed by nucleoside-diphosphate kinase: EKG83_06890.

## Pyrimidine ribonucleotide biosynthesis, UMP => UDP/UTP,CDP/CTP (module M00052, complete in this genome)
1) UMP <=> UDP. ATP + UMP <=> ADP + UDP (R00158, EC 2.7.4.22). Catalysed by uridylate kinase: EKG83_39630.
2) UDP <=> UTP. ATP + UDP <=> ADP + UTP (R00156, EC 2.7.4.6). Catalysed by nucleoside-diphosphate kinase: EKG83_06890.
3) UTP <=> CTP. ATP + UTP + Ammonia <=> ADP + Orthophosphate + CTP (R00571, EC 6.3.4.2). Catalysed by CTP synthase: EKG83_37275. Alternatively: ATP + UTP + L-Glutamine + H2O <=> ADP + Orthophosphate + CTP + L-Glutamate (R00573, EC 6.3.4.2). Catalysed by CTP synthase: EKG83_37275.
4) CTP <=> CDP. ATP + CDP <=> ADP + CTP (R00570, EC 2.7.4.6). Catalysed by nucleoside-diphosphate kinase: EKG83_06890.

## NAD biosynthesis, aspartate => quinolinate => NAD (module M00115, complete in this genome)
1) L-Aspartate <=> Iminoaspartate. L-Aspartate + Oxygen <=> Iminoaspartate + Hydrogen peroxide (R00481, EC 1.4.3.16). Catalysed by L-aspartate oxidase: EKG83_38560.
2) Iminoaspartate <=> Quinolinate. Quinolinate + 2 H2O + Orthophosphate <=> Iminoaspartate + Glycerone phosphate (R04292, EC 2.5.1.72). Catalysed by quinolinate synthase: nadA (EKG83_38565).
3) Quinolinate <=> Nicotinate D-ribonucleotide. Nicotinate D-ribonucleotide + Diphosphate + CO2 <=> Quinolinate + 5-Phospho-alpha-D-ribose 1-diphosphate (R03348, EC 2.4.2.19). Catalysed by nicotinate-nucleotide pyrophosphorylase (carboxylating): EKG83_38555.
